Aminoacyl-tRNA biosynthesis in Francisella sp. (strain TX077308)
Subsystem of Path2Models BMID000000141183, a genome-scale metabolic model of Francisella sp. (strain TX077308). It holds 25 reactions and 50 genes.
The model assigns no subsystems; reactions are grouped by the KEGG pathway of their KEGG reaction, so a group may be only a fragment of its pathway. Arrows are two-way because the pipeline did not curate directions.

reaction | equation | compartment | EC | gene rule | PMID
10-Formyltetrahydrofolate:L-methionyl-tRNA N-formyltransferase | (6S)-5,6,7,8-tetrahydrofolate + N-formylmethionyl-tRNA(fMet) <=> 10-formyltetrahydrofolate(2-) + Met-tRNA(Met) | intracellular | 2.1.2.9 | F7308_1301 | -
L-Methionine:tRNAMet ligase (AMP-forming) | H(+) + diphosphate(3-) + AMP + Met-tRNA(Met) <=> ATP + L-methionine zwitterion + tRNA(Met) | intracellular | 6.1.1.10 | F7308_0478 or MetaCyc_GHZ6_482_MONOMER | -
L-Cysteine:tRNA(Cys) ligase (AMP-forming) | H(+) + ATP + L-cysteine zwitterion + tRNA(Cys) <=> diphosphate(3-) + AMP + L-cysteinyl-tRNA(Cys) | intracellular | 6.1.1.16 | F7308_0335 or MetaCyc_GHZ6_338_MONOMER | -
L-glutamate:tRNA(Glu) ligase (AMP-forming) | ATP + L-glutamate + tRNA(Glu) <=> diphosphate(3-) + AMP + L-glutamyl-tRNA(Glu) | intracellular | 6.1.1.17, 6.1.1.24 | F7308_0213 or MetaCyc_GHZ6_214_MONOMER | -
Glu-tRNA(Gln):L-glutamine amido-ligase(ADP-forming) | H2O + ATP + L-glutamine zwitterion + L-glutamyl-tRNA(Glu) <=> 2 H(+) + ADP + L-glutamate + Gln-tRNA(Gln) + phosphate | intracellular | 6.3.5.7 | F7308_0514 or F7308_0515 or F7308_0516 | -
L-Glutamine:tRNA(Gln) ligase (AMP-forming) | H(+) + diphosphate(3-) + AMP + Gln-tRNA(Gln) <=> ATP + L-glutamine zwitterion + tRNA(Gln) | intracellular | 6.1.1.18 | F7308_1797 or MetaCyc_GHZ6_1834_MONOMER | -
Asp-tRNA(Asn):L-glutamine amido-ligase (ADP-forming) | H2O + ATP + L-glutamine zwitterion + L-aspartyl-tRNA(Asn) <=> 2 H(+) + ADP + L-glutamate + Asn-tRNA(Asn) + phosphate | intracellular | 6.3.5.6 | F7308_0514 or F7308_0515 or F7308_0516 or MetaCyc_GHZ6_525_MONOMER or MetaCyc_GHZ6_526_MONOMER or MetaCyc_GHZ6_527_MONOMER | -
L-Asparagine:tRNA(Asn) ligase (AMP-forming) | H(+) + diphosphate(3-) + AMP + Asn-tRNA(Asn) <=> L-asparagine zwitterion + ATP + tRNA(Asn) | intracellular | 6.1.1.22 | - | -
L-Aspartate:tRNAAsp ligase (AMP-forming) | ATP + L-aspartate(1-) + tRNA(Asn) <=> diphosphate(3-) + AMP + L-aspartyl-tRNA(Asn) | intracellular | 6.1.1.-, 6.1.1.23 | MetaCyc_GHZ6_163_MONOMER | -
L-Aspartate:tRNA(Asp) ligase (AMP-forming) | ATP + L-aspartate(1-) + tRNA(Asp) <=> diphosphate(3-) + AMP + L-aspartyl-tRNA(Asn) | intracellular | 6.1.1.12, 6.1.1.23 | F7308_0124 | -
L-Isoleucine:tRNA(Ile) ligase (AMP-forming) | H(+) + diphosphate(3-) + AMP + L-isoleucyl-tRNA(Ile) <=> L-isoleucine zwitterion + ATP + tRNA(Ile) | intracellular | 6.1.1.5 | F7308_0456 or MetaCyc_GHZ6_460_MONOMER | -
L-Histidine:tRNA(His) ligase (AMP-forming) | H(+) + diphosphate(3-) + AMP + L-histidyl-tRNA(His) <=> L-histidine zwitterion + ATP + tRNA(His) | intracellular | 6.1.1.21 | F7308_0551 or MetaCyc_GHZ6_563_MONOMER | -
L-Phenylalanine:tRNA(Ala) ligase (AMP-forming) | H(+) + diphosphate(3-) + AMP + L-phenylalanyl-tRNA(Phe) <=> ATP + tRNA(Phe) + L-phenylalanine | intracellular | 6.1.1.20 | F7308_1384 or F7308_1385 or MetaCyc_GHZ6_1418_MONOMER or MetaCyc_GHZ6_1419_MONOMER | -
L-Arginine:tRNA(Arg) ligase (AMP-forming) | 2 H(+) + diphosphate(3-) + AMP + Arg-tRNA(Arg) <=> ATP + L-argininium(1+) + tRNA(Arg) | intracellular | 6.1.1.19 | F7308_1783 or MetaCyc_GHZ6_1820_MONOMER | -
glycine:tRNA(Gly) ligase (AMP-forming) | H(+) + diphosphate(3-) + AMP + glycyl-tRNA(Gly) <=> glycine + ATP + tRNA(Gly) | intracellular | 6.1.1.14 | F7308_1504 or F7308_1815 or MetaCyc_GHZ6_1538_MONOMER or MetaCyc_GHZ6_1852_MONOMER | -
L-Serine:tRNA(Ser) ligase (AMP-forming) | H(+) + diphosphate(3-) + AMP + L-seryl-tRNA(Ser) <=> ATP + L-serine + tRNA(Ser) | intracellular | 6.1.1.11 | F7308_1678 or MetaCyc_GHZ6_1714_MONOMER | -
L-serine:tRNASec ligase (AMP-forming) | H(+) + ATP + L-serine + tRNA(Sec) <=> diphosphate(3-) + AMP + L-seryl-tRNA(Sec) | intracellular | 6.1.1.11 | F7308_1678 or MetaCyc_GHZ6_1714_MONOMER | -
L-Valine:tRNAVal ligase (AMP-forming) | H(+) + diphosphate(3-) + AMP + L-valyl-tRNA(Val) <=> L-valine zwitterion + ATP + tRNA(Val) | intracellular | 6.1.1.9 | F7308_0202 or MetaCyc_GHZ6_203_MONOMER | -
L-Alanine:tRNA(Ala) ligase (AMP-forming) | H(+) + diphosphate(3-) + AMP + Ala-tRNA(Ala) <=> ATP + L-alanine zwitterion + tRNA(Ala) | intracellular | 6.1.1.7 | F7308_1452 or MetaCyc_GHZ6_1486_MONOMER | -
L-Lysine:tRNALys ligase (AMP-forming) | H(+) + ATP + L-lysinium(1+) + MNXM95609 <=> diphosphate(3-) + AMP + L-lysyl-tRNA(Lys) | intracellular | 6.1.1.6 | F7308_0162 or F7308_1773 or MetaCyc_GHZ6_1810_MONOMER or MetaCyc_GHZ6_163_MONOMER | -
L-Leucine:tRNA(Leu) ligase (AMP-forming) | H(+) + diphosphate(3-) + AMP + Leu-tRNA(Leu) <=> L-leucine zwitterion + ATP + tRNA(Leu) | intracellular | 6.1.1.4 | F7308_1367 or MetaCyc_GHZ6_1402_MONOMER | -
L-Threonine:tRNA(Thr) ligase (AMP-forming) | H(+) + diphosphate(3-) + AMP + L-threonyl-tRNA(Thr) <=> L-threonine zwitterion + ATP + tRNA(Thr) | intracellular | 6.1.1.3 | F7308_1135 or MetaCyc_GHZ6_1169_MONOMER | -
L-Tryptophan -tRNA(Trp) ligase (AMP-forming) | H(+) + diphosphate(3-) + AMP + L-tryptophyl-tRNA(Trp) <=> ATP + tRNA(Trp) + L-tryptophan zwitterion | intracellular | 6.1.1.2 | F7308_0739 or MetaCyc_GHZ6_756_MONOMER | -
L-Tyrosine:tRNA(Tyr) ligase (AMP-forming) | H(+) + diphosphate(3-) + AMP + L-tyrosyl-tRNA(Tyr) <=> ATP + L-tyrosine zwitterion + tRNA(Tyr) | intracellular | 6.1.1.1 | F7308_1528 or MetaCyc_GHZ6_1563_MONOMER | -
L-proline:tRNA(Pro) ligase (AMP-forming) | H(+) + diphosphate(3-) + AMP + L-prolyl-tRNA(Pro) <=> L-proline + ATP + tRNA(Pro) | intracellular | 6.1.1.15 | F7308_0944 or MetaCyc_GHZ6_965_MONOMER | -